One subsystem of filtered-Reactions.tbl (DriesClose/Validation-PaRMMoSaHN), a genome-scale metabolic model of an organism or community that the file does not name: 3 reactions and 2 genes.

1. 10-Formyltetrahydrofolate:L-glutamate ligase (ADP-forming), EC 6.3.2.12
   ATP + L-Glutamate + 10-Formyltetrahydrofolate → H+ + ADP + Phosphate + 10-Formyl-THF-L-glutamate  (cytosol)
   Genes: OCPOBL_24430 or OCPOBL_25700

2. 7,8-dihydropteroate:L-glutamate ligase (ADP-forming), EC 6.3.2.12
   ATP + L-Glutamate + Dihydropteroate → H+ + ADP + Phosphate + Dihydrofolate  (cytosol)
   Genes: OCPOBL_24430 or OCPOBL_25700

3. 2-amino-4-hydroxy-6-(D-erythro-1,2,3-trihydroxypropyl)-7,8-dihydropteridine glycolaldehyde-lyase, EC 4.1.2.25
   Dihydroneopterin → Glycolaldehyde + 6-hydroxymethyl dihydropterin  (cytosol)

Genes: OCPOBL_24430, OCPOBL_25700

Subsystem: FOLATE-SYN-GS1